1407462.3 (emmamglass/Bacterial_Pathogens_GENRE_Database): Alanine, aspartate and glutamate metabolism
Organism: Helicobacter pylori BM012A
14 reactions and 14 genes.
The model file names no subsystems; reactions are grouped by the subsystem or pathway that their identifiers have in BiGG, VMH, KEGG or MetaCyc, so a group may be only a fragment of its pathway.
Gene identifiers with a prefix, such as heb:U063_0649, appear to be sequence matches in KEGG and can belong to other species.

1. 2-Oxosuccinamate amidohydrolase (rxn24177_c), EC 3.5.1.-, 3.5.1.3
   2-Oxosuccinamate + H2O <-> NH3 + Oxaloacetate  (cytosol)
   Genes: heb:U063_0649

2. 2-oxoglutarate-glutamate aminotransferase (rxn30355_c), EC 2.6.1.1
   2-Oxoglutarate + L-Aspartate <-> L-Glutamate + Oxaloacetate  (cytosol)
   Genes: heb:U063_0977

3. GOGAT (rxn27889_c), EC 1.4.1.13
   NADP + 2 L-Glutamate <-> NADPH + 2-Oxoglutarate + L-Glutamine + H+  (cytosol)
   Genes: fpe:Ferpe_2010

4. Glutamate Dehydrogenase 2 (rxn27887_c), EC 1.4.1.3, 1.4.1.4
   H2O + NADP + L-Glutamate <-> NADPH + NH3 + 2-Oxoglutarate + H+  (cytosol)
   Genes: fpe:Ferpe_2010 or heb:U063_1386

5. 2-Oxoglutaramate amidohydrolase (rxn31885_c), EC 3.5.1.-, 3.5.1.111, 3.5.1.3
   2-Oxoglutaramate + H2O <-> NH3 + 2-Oxoglutarate  (cytosol)
   Genes: heb:U063_0649

6. GLUN (rxn30680_c), EC 3.5.1.2, 3.5.1.38, 6.3.5.4
   H2O + L-Glutamine -> NH3 + L-Glutamate  (cytosol)
   Genes: heb:U063_0110 or heb:U063_0757 or haxi:HAALTHF_04080n

7. Glucosamine--Fructose-6-Phosphate Aminotransferase (Isomerizing) (rxn32371_c), EC 2.6.1.16
   D-fructose-6-phosphate + L-Glutamine <-> L-Glutamate + D-Glucosamine phosphate  (cytosol)
   Genes: heb:U063_1549

8. Glutamate-Ammonia Ligase (rxn19836_c), EC 6.3.1.2
   ATP + NH3 + L-Glutamate -> ADP + Phosphate + L-Glutamine + H+  (cytosol)
   Genes: heb:U063_0820

9. (S)-1-Pyrroline-5-Carboxylate:Nadp+ Oxidoreductase (rxn33563_c), EC 1.5.1.12
   2 H2O + NADP + 1-Pyrroline-5-carboxylate <-> NADPH + L-Glutamate + H+  (cytosol)
   Genes: heb:U063_0396

10. 1-Pyrroline-5-Carboxylate Dehydrogenase (rxn32901_c), EC 1.5.1.12
   2 H2O + NAD + 1-Pyrroline-5-carboxylate <-> NADH + L-Glutamate + H+  (cytosol)
   Genes: heb:U063_0396

11. Alanine--Glyoxylate Aminotransferase (rxn32557_c), EC 2.6.1.44
   L-Alanine + Glyoxalate <-> Pyruvate + Glycine  (cytosol)
   Genes: psyc:DABAL43B_1131

12. L-Alanine:NAD+ oxidoreductase (deaminating) (rxn00278_c), EC 1.4.1.1
   H2O + NAD + L-Alanine <-> NADH + NH3 + Pyruvate + H+  (cytosol)
   Genes: heb:U063_1558

13. ASNN (rxn30618_c), EC 3.5.1.1, 3.5.1.38
   L-Asparagine + H2O -> NH3 + L-Aspartate  (cytosol)
   Genes: heb:U063_1027

14. L-Aspartate ammonia-lyase (rxn00347_c), EC 3.5.1.38, 4.3.1.1
   L-Aspartate <-> NH3 + Fumarate  (cytosol)
   Genes: hpa:HPAG1_0634

Genes: heb:U063_0110, heb:U063_0757, haxi:HAALTHF_04080n, fpe:Ferpe_2010, heb:U063_1386, heb:U063_0649, heb:U063_1549, psyc:DABAL43B_1131, heb:U063_0977, heb:U063_0820, heb:U063_1558, heb:U063_1027, hpa:HPAG1_0634, heb:U063_0396